A KEGG organism pathway
Organism: Aminobacterium sp. MB27-C1 (Prokaryotes > Bacteria > Synergistota > Aminobacterium)
The steps and any description are KEGG's general ones. This genome's genes are matched to them by orthology.

Reactions:
* 2-Hydroxymuconate <=> gamma-Oxalocrotonate (R03966, EC 5.3.2.6). Catalysed by 4-oxalocrotonate tautomerase: RBH88_04060.
* 2-Hydroxy-5-methyl-cis,cis-muconate <=> 2-Oxo-5-methyl-cis-muconate (R05389, EC 5.3.2.6). Catalysed by 4-oxalocrotonate tautomerase: RBH88_04060.
* 3-Carboxy-cis,cis-muconate => 2-Carboxy-2,5-dihydro-5-oxofuran-2-acetate. 2-Carboxy-2,5-dihydro-5-oxofuran-2-acetate <=> 3-Carboxy-cis,cis-muconate (R03307, EC 5.5.1.2). Catalysed by 3-carboxy-cis,cis-muconate cycloisomerase: purB (RBH88_10260).

This pathway is Degradation of aromatic compounds - Aminobacterium sp. MB27-C1.
KEGG pathway amiz01220
Class: Pathway map

Microorganisms are known to be capable of degrading diverse chemical substances including man-made chemicals in the environment that are mostly aromatic compounds. This diagram illustrates combination patterns of reaction modules for biodegradation of aromatic compounds, consisting of three main types of ring dihydroxylation modules, followed by meta- or ortho-cleavage modules, together with an optional preprocessing module for converting methyl group to carboxyl group on the aromatic ring.
